Pathway: Metabolic pathways - Shewanella livingstonensis (part 3 of 8)
KEGG pathway slj01100
Organism: Shewanella livingstonensis (Prokaryotes > Bacteria > other Gammaproteobacteria > Shewanella)
Derived from the reference map by orthology, which does not show that the pathway is active here.

## Thiamine biosynthesis, prokaryotes, AIR (+ DXP/tyrosine) => TMP/TPP (module M00127, complete in this genome)
(4) 1-Deoxy-D-xylulose 5-phosphate + Iminoglycine + Thiocarboxy-[sulfur-carrier protein] <=> 2-[(2R,5Z)-2-Carboxy-4-methylthiazol-5(2H)-ylidene]ethyl phosphate. 1-Deoxy-D-xylulose 5-phosphate + Iminoglycine + Thiocarboxy-[sulfur-carrier protein] <=> 2-[(2R,5Z)-2-Carboxy-4-methylthiazol-5(2H)-ylidene]ethyl phosphate + Sulfur-carrier protein + 2 H2O (R10247, EC 2.8.1.10). Catalysed by thiazole synthase: EGC82_10155.
(5) 2-[(2R,5Z)-2-Carboxy-4-methylthiazol-5(2H)-ylidene]ethyl phosphate <=> 2-(2-Carboxy-4-methylthiazol-5-yl)ethyl phosphate. Reaction R09977. No gene is listed for this step.
(6) New starting compound: Aminoimidazole ribotide <=> 4-Amino-2-methyl-5-(phosphooxymethyl)pyrimidine. Aminoimidazole ribotide + S-Adenosyl-L-methionine <=> 4-Amino-2-methyl-5-(phosphooxymethyl)pyrimidine + 5'-Deoxyadenosine + L-Methionine + Formate + CO (R03472, EC 4.1.99.17). Catalysed by phosphomethylpyrimidine synthase: thiC (EGC82_10135).
(7) 4-Amino-2-methyl-5-(phosphooxymethyl)pyrimidine <=> 4-Amino-5-hydroxymethyl-2-methylpyrimidine diphosphate. ATP + 4-Amino-2-methyl-5-(phosphooxymethyl)pyrimidine <=> ADP + 4-Amino-5-hydroxymethyl-2-methylpyrimidine diphosphate (R04509, EC 2.7.4.7). Catalysed by hydroxymethylpyrimidine kinase / phosphomethylpyrimidine kinase / thiamine-phosphate diphosphorylase: thiE (EGC82_10140).
(8) 4-Amino-5-hydroxymethyl-2-methylpyrimidine diphosphate + 2-(2-Carboxy-4-methylthiazol-5-yl)ethyl phosphate <=> Thiamin monophosphate. 4-Amino-5-hydroxymethyl-2-methylpyrimidine diphosphate + 2-(2-Carboxy-4-methylthiazol-5-yl)ethyl phosphate <=> Thiamin monophosphate + Diphosphate + CO2 (R10712, EC 2.5.1.3). Catalysed by hydroxymethylpyrimidine kinase / phosphomethylpyrimidine kinase / thiamine-phosphate diphosphorylase: thiE.
(9) Thiamin monophosphate <=> Thiamin diphosphate. ATP + Thiamin monophosphate <=> ADP + Thiamin diphosphate (R00617, EC 2.7.4.16). Catalysed by thiamine-monophosphate kinase: EGC82_06875.

## Deoxyribonucleotide biosynthesis, ADP/GDP/CDP/UDP => dATP/dGTP/dCTP/dUTP (module M00053, complete in this genome)
(1) ADP <=> dADP. dADP + Thioredoxin disulfide + H2O <=> Thioredoxin + ADP (R02017, EC 1.17.4.1). Catalysed by ribonucleoside-diphosphate reductase alpha chain: EGC82_10515; ribonucleoside-diphosphate reductase beta chain: EGC82_10510.
(2) dADP <=> dATP. ATP + dADP <=> ADP + dATP (R01137, EC 2.7.4.6). Catalysed by nucleoside-diphosphate kinase: EGC82_09000.
(3) New starting compound: GDP <=> dGDP. dGDP + Thioredoxin disulfide + H2O <=> GDP + Thioredoxin (R02019, EC 1.17.4.1). Catalysed by ribonucleoside-diphosphate reductase alpha chain: EGC82_10515; ribonucleoside-diphosphate reductase beta chain: EGC82_10510.
(4) dGDP <=> dGTP. ATP + dGDP <=> ADP + dGTP (R01857, EC 2.7.4.6). Catalysed by nucleoside-diphosphate kinase: EGC82_09000.
(5) New starting compound: CDP <=> dCDP. dCDP + Thioredoxin disulfide + H2O <=> Thioredoxin + CDP (R02024, EC 1.17.4.1). Catalysed by ribonucleoside-diphosphate reductase alpha chain: EGC82_10515; ribonucleoside-diphosphate reductase beta chain: EGC82_10510.
(6) dCDP <=> dCTP. ATP + dCDP <=> ADP + dCTP (R02326, EC 2.7.4.6). Catalysed by nucleoside-diphosphate kinase: EGC82_09000.
(7) New starting compound: UDP <=> dUDP. dUDP + Thioredoxin disulfide + H2O <=> Thioredoxin + UDP (R02018, EC 1.17.4.1). Catalysed by ribonucleoside-diphosphate reductase alpha chain: EGC82_10515; ribonucleoside-diphosphate reductase beta chain: EGC82_10510.
(8) dUDP <=> dUTP. ATP + dUDP <=> ADP + dUTP (R02331, EC 2.7.4.6). Catalysed by nucleoside-diphosphate kinase: EGC82_09000.

## Gluconeogenesis, oxaloacetate => fructose-6P (module M00003, complete in this genome)
(1) Oxaloacetate <=> Phosphoenolpyruvate. ATP + Oxaloacetate <=> ADP + Phosphoenolpyruvate + CO2 (R00341, EC 4.1.1.49). Catalysed by phosphoenolpyruvate carboxykinase (ATP): EGC82_01655.
(2) Phosphoenolpyruvate <=> 2-Phospho-D-glycerate. 2-Phospho-D-glycerate <=> Phosphoenolpyruvate + H2O (R00658, EC 4.2.1.11). Catalysed by enolase 1/2/3: EGC82_06935.
(3) 2-Phospho-D-glycerate <=> 3-Phospho-D-glycerate (R01518, EC 5.4.2.11, 5.4.2.12). Catalysed by 2,3-bisphosphoglycerate-independent phosphoglycerate mutase: EGC82_00800; 2,3-bisphosphoglycerate-dependent phosphoglycerate mutase: EGC82_11405.
(4) 3-Phospho-D-glycerate <=> 3-Phospho-D-glyceroyl phosphate. ATP + 3-Phospho-D-glycerate <=> ADP + 3-Phospho-D-glyceroyl phosphate (R01512, EC 2.7.2.3). Catalysed by phosphoglycerate kinase: EGC82_18350.
(5) 3-Phospho-D-glyceroyl phosphate <=> D-Glyceraldehyde 3-phosphate. D-Glyceraldehyde 3-phosphate + Orthophosphate + NAD+ <=> 3-Phospho-D-glyceroyl phosphate + NADH + H+ (R01061, EC 1.2.1.12). Catalysed by glyceraldehyde 3-phosphate dehydrogenase (phosphorylating): EGC82_11835, gap (EGC82_11845).
(6) D-Glyceraldehyde 3-phosphate <=> Glycerone phosphate (R01015, EC 5.3.1.1). Catalysed by triosephosphate isomerase (TIM): EGC82_06615.
(7) Glycerone phosphate + D-Glyceraldehyde 3-phosphate <=> D-Fructose 1,6-bisphosphate. D-Fructose 1,6-bisphosphate <=> Glycerone phosphate + D-Glyceraldehyde 3-phosphate (R01068, EC 4.1.2.13). Catalysed by fructose-bisphosphate aldolase, class II: EGC82_18345.
(8) D-Fructose 1,6-bisphosphate <=> D-Fructose 6-phosphate. D-Fructose 1,6-bisphosphate + H2O <=> D-Fructose 6-phosphate + Orthophosphate (R00762, EC 3.1.3.11). Catalysed by fructose-1,6-bisphosphatase I: EGC82_04165.

## Ubiquinone biosynthesis, O2-independent, prokaryotes, chorismate (+ polyprenyl-PP) => ubiquinol (module M00989, complete in this genome)
(1) Chorismate <=> 4-Hydroxybenzoate. Reaction R01302 (EGC82_01375), as in step 1 of module M00117.
(2) 4-Hydroxybenzoate + all-trans-Polyprenyl diphosphate <=> 4-Hydroxy-3-polyprenylbenzoate. Reaction R05000 (EGC82_19290), as in step 2 of module M00117.
(3) 4-Hydroxy-3-polyprenylbenzoate <=> 2-Polyprenylphenol. Reaction R04985 (EGC82_19265, EGC82_04745), as in step 3 of module M00117.
(4) 2-Polyprenylphenol <=> 2-Polyprenyl-6-hydroxyphenol. 2-Polyprenylphenol + Prephenate + Acceptor <=> 2-Polyprenyl-6-hydroxyphenol + Phenylpyruvate + CO2 + Reduced acceptor (R13439, EC 1.97.1.15). Catalysed by 2-(all-trans-polyprenyl)phenol 6-hydroxylase (prephenate) UbiU: EGC82_06760; 2-(all-trans-polyprenyl)phenol 6-hydroxylase (prephenate) UbiV: EGC82_06755.
(5) 2-Polyprenyl-6-hydroxyphenol <=> 2-Polyprenyl-6-methoxyphenol. Reaction R08769 (ubiG), as in step 5 of module M00117.
(6) 2-Polyprenyl-6-methoxyphenol <=> 2-Methoxy-6-all-trans-polyprenyl-1,4-benzoquinol. 2-Polyprenyl-6-methoxyphenol + Prephenate + Acceptor <=> 2-Methoxy-6-all-trans-polyprenyl-1,4-benzoquinol + Phenylpyruvate + CO2 + Reduced acceptor (R13440, EC 1.97.1.15). Catalysed by 2-(all-trans-polyprenyl)phenol 6-hydroxylase (prephenate) UbiU: EGC82_06760; 2-(all-trans-polyprenyl)phenol 6-hydroxylase (prephenate) UbiV: EGC82_06755.
(7) 2-Methoxy-6-all-trans-polyprenyl-1,4-benzoquinol <=> 5-Methoxy-2-methyl-3-(all-trans-polyprenyl)benzene-1,4-diol. Reaction R09737 (ubiE), as in step 7 of module M00117.
(8) 5-Methoxy-2-methyl-3-(all-trans-polyprenyl)benzene-1,4-diol <=> 3-Demethylubiquinol. 5-Methoxy-2-methyl-3-(all-trans-polyprenyl)benzene-1,4-diol + Prephenate + Acceptor <=> 3-Demethylubiquinol + Phenylpyruvate + CO2 + Reduced acceptor (R13441, EC 1.97.1.15). Catalysed by 2-(all-trans-polyprenyl)phenol 6-hydroxylase (prephenate) UbiU: EGC82_06760; 2-(all-trans-polyprenyl)phenol 6-hydroxylase (prephenate) UbiV: EGC82_06755.
(9) 3-Demethylubiquinol <=> Ubiquinol. Reaction R12657 (ubiG), as in step 9 of module M00117.

## Methylcitrate cycle (module M00982, complete in this genome)
(1) Oxaloacetate + Propanoyl-CoA <=> 2-Methylcitrate. 2-Methylcitrate + CoA <=> Propanoyl-CoA + Oxaloacetate + H2O (R00931, EC 2.3.3.5). Catalysed by 2-methylcitrate synthase: EGC82_12275.
(2) 2-Methylcitrate <=> 2-Methyl-trans-aconitate. 2-Methylcitrate <=> 2-Methyl-trans-aconitate + H2O (R11263, EC 4.2.1.117). Catalysed by 2-methylcitrate dehydratase (2-methyl-trans-aconitate forming): acnD (EGC82_12270).
(3) 2-Methyl-trans-aconitate <=> (Z)-But-2-ene-1,2,3-tricarboxylate (R11264, EC 5.3.3.-). Catalysed by 2-methylaconitate isomerase: prpF (EGC82_12265).
(4) (Z)-But-2-ene-1,2,3-tricarboxylate <=> (2S,3R)-3-Hydroxybutane-1,2,3-tricarboxylate. (2S,3R)-3-Hydroxybutane-1,2,3-tricarboxylate <=> (Z)-But-2-ene-1,2,3-tricarboxylate + H2O (R04425, EC 4.2.1.99). Catalysed by aconitate hydratase 2 / 2-methylisocitrate dehydratase: acnB; aconitate hydratase A / 2-methylisocitrate dehydratase: acnA.
(5) (2S,3R)-3-Hydroxybutane-1,2,3-tricarboxylate <=> Succinate. (2S,3R)-3-Hydroxybutane-1,2,3-tricarboxylate <=> Pyruvate + Succinate (R00409, EC 4.1.3.30). Catalysed by isocitrate/methylisocitrate lyase: EGC82_05230; methylisocitrate lyase: EGC82_12280.
(6) Succinate <=> Fumarate. Reaction R02164 (EGC82_17960, EGC82_09425, EGC82_09430, EGC82_09415, sdhD, EGC82_17965, EGC82_17955), as in step 8 of module M00009.
(7) Fumarate <=> (S)-Malate. Reaction R01082 (EGC82_10395, aspA), as in step 9 of module M00009.
(8) (S)-Malate <=> Oxaloacetate. Reaction R00342 (EGC82_05100), as in step 10 of module M00009.

## Shikimate pathway, phosphoenolpyruvate + erythrose-4P => chorismate (module M00022, complete in this genome)
(1) Phosphoenolpyruvate + D-Erythrose 4-phosphate <=> 2-Dehydro-3-deoxy-D-arabino-heptonate 7-phosphate. Phosphoenolpyruvate + D-Erythrose 4-phosphate + H2O <=> 2-Dehydro-3-deoxy-D-arabino-heptonate 7-phosphate + Orthophosphate (R01826, EC 2.5.1.54). Catalysed by 3-deoxy-7-phosphoheptulonate synthase: EGC82_09660, EGC82_16755, EGC82_18460.
(2) 2-Dehydro-3-deoxy-D-arabino-heptonate 7-phosphate <=> 3-Dehydroquinate. 2-Dehydro-3-deoxy-D-arabino-heptonate 7-phosphate <=> 3-Dehydroquinate + Orthophosphate (R03083, EC 4.2.3.4). Catalysed by 3-dehydroquinate synthase: EGC82_03340.
(3) 3-Dehydroquinate <=> 3-Dehydroshikimate. 3-Dehydroquinate <=> 3-Dehydroshikimate + H2O (R03084, EC 4.2.1.10). Catalysed by 3-dehydroquinate dehydratase II: aroQ (EGC82_19910).
(4) 3-Dehydroshikimate <=> Shikimate. Shikimate + NADP+ <=> 3-Dehydroshikimate + NADPH + H+ (R02413, EC 1.1.1.25). Catalysed by shikimate dehydrogenase: EGC82_01285.
(5) Shikimate <=> Shikimate 3-phosphate. ATP + Shikimate <=> ADP + Shikimate 3-phosphate (R02412, EC 2.7.1.71). Catalysed by shikimate kinase: aroK (EGC82_03335).
(6) Shikimate 3-phosphate <=> 5-O-(1-Carboxyvinyl)-3-phosphoshikimate. Phosphoenolpyruvate + Shikimate 3-phosphate <=> Orthophosphate + 5-O-(1-Carboxyvinyl)-3-phosphoshikimate (R03460, EC 2.5.1.19). Catalysed by 3-phosphoshikimate 1-carboxyvinyltransferase: aroA (EGC82_10560).
(7) 5-O-(1-Carboxyvinyl)-3-phosphoshikimate <=> Chorismate. 5-O-(1-Carboxyvinyl)-3-phosphoshikimate <=> Chorismate + Orthophosphate (R01714, EC 4.2.3.5). Catalysed by chorismate synthase: EGC82_15165.

## Pyridoxal phosphate biosynthesis, erythrose-4P => pyridoxal-P (module M00124, complete in this genome)
(1) D-Erythrose 4-phosphate <=> 4-Phospho-D-erythronate. D-Erythrose 4-phosphate + NAD+ + H2O <=> 4-Phospho-D-erythronate + NADH + H+ (R01825, EC 1.2.1.72). Catalysed by D-erythrose 4-phosphate dehydrogenase: EGC82_18355.
(2) 4-Phospho-D-erythronate <=> 2-Oxo-3-hydroxy-4-phosphobutanoate. 4-Phospho-D-erythronate + NAD+ <=> 2-Oxo-3-hydroxy-4-phosphobutanoate + NADH + H+ (R04210, EC 1.1.1.290). Catalysed by erythronate-4-phosphate dehydrogenase: EGC82_14350.
(3) 2-Oxo-3-hydroxy-4-phosphobutanoate <=> O-Phospho-4-hydroxy-L-threonine. O-Phospho-4-hydroxy-L-threonine + 2-Oxoglutarate <=> 2-Oxo-3-hydroxy-4-phosphobutanoate + L-Glutamate (R05085, EC 2.6.1.52). Catalysed by phosphoserine aminotransferase: serC (EGC82_10535).
(4) O-Phospho-4-hydroxy-L-threonine <=> 2-Amino-3-oxo-4-phosphonooxybutyrate. O-Phospho-4-hydroxy-L-threonine + NAD+ <=> 2-Amino-3-oxo-4-phosphonooxybutyrate + NADH + H+ (R05681, EC 1.1.1.262). Catalysed by 4-hydroxythreonine-4-phosphate dehydrogenase: pdxA (EGC82_17470).
(5) 2-Amino-3-oxo-4-phosphonooxybutyrate <=> 3-Amino-2-oxopropyl phosphate. 2-Amino-3-oxo-4-phosphonooxybutyrate <=> 3-Amino-2-oxopropyl phosphate + CO2 (R07406, EC 1.1.1.262). Catalysed by 4-hydroxythreonine-4-phosphate dehydrogenase: pdxA.
(6) 3-Amino-2-oxopropyl phosphate <=> Pyridoxine phosphate. 3-Amino-2-oxopropyl phosphate + 1-Deoxy-D-xylulose 5-phosphate <=> Pyridoxine phosphate + Orthophosphate + 2 H2O (R05838, EC 2.6.99.2). Catalysed by pyridoxine 5-phosphate synthase: EGC82_16810.
(7) Pyridoxine phosphate <=> Pyridoxal phosphate. Pyridoxine phosphate + Oxygen <=> Hydrogen peroxide + Pyridoxal phosphate (R00278, EC 1.4.3.5). Catalysed by pyridoxamine 5'-phosphate oxidase: pdxH (EGC82_13240).

## UDP-MurNAc biosynthesis, Fru-6P => UDP-MurNAc (module M00995, complete in this genome)
(1) D-Fructose 6-phosphate <=> D-Glucosamine 6-phosphate. L-Glutamine + D-Fructose 6-phosphate <=> L-Glutamate + D-Glucosamine 6-phosphate (R00768, EC 2.6.1.16). Catalysed by glutamine---fructose-6-phosphate transaminase (isomerizing): glmS (EGC82_00985).
(2) D-Glucosamine 6-phosphate <=> alpha-D-Glucosamine 1-phosphate. alpha-D-Glucosamine 1-phosphate <=> D-Glucosamine 6-phosphate (R02060, EC 5.4.2.10). Catalysed by phosphoglucosamine mutase: EGC82_06610, EGC82_16285.
(3) alpha-D-Glucosamine 1-phosphate <=> N-Acetyl-alpha-D-glucosamine 1-phosphate. Acetyl-CoA + alpha-D-Glucosamine 1-phosphate <=> CoA + N-Acetyl-alpha-D-glucosamine 1-phosphate (R05332, EC 2.3.1.157). Catalysed by bifunctional UDP-N-acetylglucosamine pyrophosphorylase / glucosamine-1-phosphate N-acetyltransferase: glmU (EGC82_01000).
(4) N-Acetyl-alpha-D-glucosamine 1-phosphate <=> UDP-N-acetyl-alpha-D-glucosamine. UTP + N-Acetyl-alpha-D-glucosamine 1-phosphate <=> Diphosphate + UDP-N-acetyl-alpha-D-glucosamine (R00416, EC 2.7.7.23). Catalysed by bifunctional UDP-N-acetylglucosamine pyrophosphorylase / glucosamine-1-phosphate N-acetyltransferase: glmU.
(5) UDP-N-acetyl-alpha-D-glucosamine <=> UDP-N-acetyl-3-(1-carboxyvinyl)-D-glucosamine. Phosphoenolpyruvate + UDP-N-acetyl-alpha-D-glucosamine <=> UDP-N-acetyl-3-(1-carboxyvinyl)-D-glucosamine + Orthophosphate (R00660, EC 2.5.1.7). Catalysed by UDP-N-acetylglucosamine 1-carboxyvinyltransferase: murA (EGC82_19140).
(6) UDP-N-acetyl-3-(1-carboxyvinyl)-D-glucosamine <=> UDP-N-acetylmuramate. UDP-N-acetylmuramate + NAD+ <=> UDP-N-acetyl-3-(1-carboxyvinyl)-D-glucosamine + NADH + H+ (R03191, EC 1.3.1.98). Catalysed by UDP-N-acetylmuramate dehydrogenase: EGC82_01825. Alternatively: UDP-N-acetylmuramate + NADP+ <=> UDP-N-acetyl-3-(1-carboxyvinyl)-D-glucosamine + NADPH + H+ (R03192, EC 1.3.1.98). Catalysed by UDP-N-acetylmuramate dehydrogenase: EGC82_01825.

## Tryptophan biosynthesis, chorismate => tryptophan (module M00023, complete in this genome)
(1) Chorismate <=> Anthranilate. Chorismate + Ammonia <=> Anthranilate + Pyruvate + H2O (R00985, EC 4.1.3.27). Catalysed by anthranilate synthase component I: EGC82_14170; anthranilate synthase component II: EGC82_14175. Alternatively: Chorismate + L-Glutamine <=> Anthranilate + Pyruvate + L-Glutamate (R00986, EC 4.1.3.27). Catalysed by anthranilate synthase component I: EGC82_14170; anthranilate synthase component II: EGC82_14175.
(2) Anthranilate <=> N-(5-Phospho-D-ribosyl)anthranilate. N-(5-Phospho-D-ribosyl)anthranilate + Diphosphate <=> Anthranilate + 5-Phospho-alpha-D-ribose 1-diphosphate (R01073, EC 2.4.2.18). Catalysed by anthranilate phosphoribosyltransferase: trpD (EGC82_14180).
(3) N-(5-Phospho-D-ribosyl)anthranilate <=> 1-(2-Carboxyphenylamino)-1-deoxy-D-ribulose 5-phosphate (R03509, EC 5.3.1.24). Catalysed by indole-3-glycerol phosphate synthase / phosphoribosylanthranilate isomerase: trpF (EGC82_14185).
(4) 1-(2-Carboxyphenylamino)-1-deoxy-D-ribulose 5-phosphate <=> Indoleglycerol phosphate. 1-(2-Carboxyphenylamino)-1-deoxy-D-ribulose 5-phosphate <=> Indoleglycerol phosphate + CO2 + H2O (R03508, EC 4.1.1.48). Catalysed by indole-3-glycerol phosphate synthase / phosphoribosylanthranilate isomerase: trpF.
(5) Indoleglycerol phosphate <=> L-Tryptophan. L-Serine + Indoleglycerol phosphate <=> L-Tryptophan + D-Glyceraldehyde 3-phosphate + H2O (R02722, EC 4.2.1.20). Catalysed by tryptophan synthase alpha chain: EGC82_14195; tryptophan synthase beta chain: trpB (EGC82_14190).

## Glyoxylate cycle (module M00012, complete in this genome)
(1) Acetyl-CoA + Oxaloacetate <=> Citrate. Reaction R00351 (EGC82_09410, EGC82_12275), as in step 1 of module M00009.
(2) Citrate <=> cis-Aconitate. Reaction R01325 (acnB, acnA), as in step 2 of module M00009.
(3) cis-Aconitate <=> Isocitrate. Reaction R01900 (acnB, acnA), as in step 2 of module M00009.
(4) Isocitrate <=> Glyoxylate. Isocitrate <=> Succinate + Glyoxylate (R00479, EC 4.1.3.1). Catalysed by isocitrate/methylisocitrate lyase: EGC82_05230.
(5) Acetyl-CoA + Glyoxylate <=> (S)-Malate. (S)-Malate + CoA <=> Acetyl-CoA + H2O + Glyoxylate (R00472, EC 2.3.3.9). Catalysed by malate synthase: EGC82_05240, EGC82_07230.
(6) (S)-Malate <=> Oxaloacetate. Reaction R00342 (EGC82_05100), as in step 10 of module M00009.

## Pyrimidine deoxyribonucleotide biosynthesis, UDP => dTTP (module M00938, complete in this genome)
(1) UDP <=> dUDP. Reaction R02018 (EGC82_10515, EGC82_10510), as in step 7 of module M00053.
(2) dUDP <=> dUTP. Reaction R02331 (EGC82_09000), as in step 8 of module M00053.
(3) dUTP <=> dUMP. dUTP + H2O <=> dUMP + Diphosphate (R02100, EC 3.6.1.23). Catalysed by dUTP diphosphatase: EGC82_02665.
(4) dUMP <=> dTMP. dUMP + 5,10-Methylenetetrahydrofolate <=> Dihydrofolate + dTMP (R02101, EC 2.1.1.45). Catalysed by thymidylate synthase: EGC82_16890.
(5) dTMP <=> dTDP. ATP + dTMP <=> ADP + dTDP (R02094, EC 2.7.4.9). Catalysed by dTMP kinase: EGC82_09935.
(6) dTDP <=> dTTP. ATP + dTDP <=> ADP + dTTP (R02093, EC 2.7.4.6). Catalysed by nucleoside-diphosphate kinase: EGC82_09000.

## Ornithine biosynthesis, glutamate => ornithine (module M00028, complete in this genome)
(1) L-Glutamate <=> N-Acetyl-L-glutamate. Acetyl-CoA + L-Glutamate <=> CoA + N-Acetyl-L-glutamate (R00259, EC 2.3.1.1). Catalysed by amino-acid N-acetyltransferase: EGC82_02690.
(2) N-Acetyl-L-glutamate <=> N-Acetyl-L-glutamate 5-phosphate. ATP + N-Acetyl-L-glutamate <=> ADP + N-Acetyl-L-glutamate 5-phosphate (R02649, EC 2.7.2.8). Catalysed by acetylglutamate kinase: argB (EGC82_02175).
(3) N-Acetyl-L-glutamate 5-phosphate <=> N-Acetyl-L-glutamate 5-semialdehyde. N-Acetyl-L-glutamate 5-semialdehyde + Orthophosphate + NADP+ <=> N-Acetyl-L-glutamate 5-phosphate + NADPH + H+ (R03443, EC 1.2.1.38). Catalysed by N-acetyl-gamma-glutamyl-phosphate reductase: EGC82_02170.
(4) N-Acetyl-L-glutamate 5-semialdehyde <=> N-Acetylornithine. N-Acetylornithine + 2-Oxoglutarate <=> N-Acetyl-L-glutamate 5-semialdehyde + L-Glutamate (R02283, EC 2.6.1.11). Catalysed by acetylornithine/N-succinyldiaminopimelate aminotransferase: EGC82_18810.
(5) N-Acetylornithine <=> L-Ornithine. N-Acetylornithine + H2O <=> Acetate + L-Ornithine (R00669, EC 3.5.1.16). Catalysed by acetylornithine deacetylase: EGC82_02165.

## Guanine ribonucleotide biosynthesis, IMP => GDP,GTP (module M00050, complete in this genome)
(1) IMP <=> Xanthosine 5'-phosphate. IMP + NAD+ + H2O <=> Xanthosine 5'-phosphate + NADH + H+ (R01130, EC 1.1.1.205). Catalysed by IMP dehydrogenase: guaB (EGC82_07410).
(2) Xanthosine 5'-phosphate <=> GMP. ATP + Xanthosine 5'-phosphate + Ammonia <=> AMP + Diphosphate + GMP (R01230, EC 6.3.5.2). Catalysed by GMP synthase (glutamine-hydrolysing): EGC82_07415. Alternatively: ATP + Xanthosine 5'-phosphate + L-Glutamine + H2O <=> AMP + Diphosphate + GMP + L-Glutamate (R01231, EC 6.3.5.2). Catalysed by GMP synthase (glutamine-hydrolysing): EGC82_07415.
(3) GMP <=> GDP. ATP + GMP <=> ADP + GDP (R00332, EC 2.7.4.8). Catalysed by guanylate kinase: EGC82_03285.
(4) GDP <=> GTP. ATP + GDP <=> ADP + GTP (R00330, EC 2.7.4.6). Catalysed by nucleoside-diphosphate kinase: EGC82_09000.

## Pyrimidine ribonucleotide biosynthesis, UMP => UDP/UTP,CDP/CTP (module M00052, complete in this genome)
(1) UMP <=> UDP. ATP + UMP <=> ADP + UDP (R00158, EC 2.7.4.22). Catalysed by uridylate kinase: EGC82_14970.
(2) UDP <=> UTP. ATP + UDP <=> ADP + UTP (R00156, EC 2.7.4.6). Catalysed by nucleoside-diphosphate kinase: EGC82_09000.
(3) UTP <=> CTP. ATP + UTP + Ammonia <=> ADP + Orthophosphate + CTP (R00571, EC 6.3.4.2). Catalysed by CTP synthase: EGC82_06930. Alternatively: ATP + UTP + L-Glutamine + H2O <=> ADP + Orthophosphate + CTP + L-Glutamate (R00573, EC 6.3.4.2). Catalysed by CTP synthase: EGC82_06930.
(4) CTP <=> CDP. ATP + CDP <=> ADP + CTP (R00570, EC 2.7.4.6). Catalysed by nucleoside-diphosphate kinase: EGC82_09000.

## ADP-LDmanHep biosynthesis, sedoheptulose-7P => ADP-LDmanHep (module M00064, complete in this genome)
(1) Sedoheptulose 7-phosphate <=> D-glycero-beta-D-manno-Heptose 7-phosphate (R05645, EC 5.3.1.28). Catalysed by D-sedoheptulose 7-phosphate isomerase: EGC82_03395.
(2) D-glycero-beta-D-manno-Heptose 7-phosphate <=> D-glycero-beta-D-manno-Heptose 1,7-bisphosphate. ATP + D-glycero-beta-D-manno-Heptose 7-phosphate <=> ADP + D-glycero-beta-D-manno-Heptose 1,7-bisphosphate (R05646, EC 2.7.1.167). Catalysed by D-beta-D-heptose 7-phosphate kinase / D-beta-D-heptose 1-phosphate adenosyltransferase: hldE (EGC82_04965).
(3) D-glycero-beta-D-manno-Heptose 1,7-bisphosphate <=> D-glycero-beta-D-manno-Heptose 1-phosphate. D-glycero-beta-D-manno-Heptose 1,7-bisphosphate + H2O <=> D-glycero-beta-D-manno-Heptose 1-phosphate + Orthophosphate (R05647, EC 3.1.3.82). Catalysed by D-glycero-D-manno-heptose 1,7-bisphosphate phosphatase: EGC82_09135.
(4) D-glycero-beta-D-manno-Heptose 1-phosphate <=> ADP-D-glycero-beta-D-manno-heptose. ATP + D-glycero-beta-D-manno-Heptose 1-phosphate <=> Diphosphate + ADP-D-glycero-beta-D-manno-heptose (R05644, EC 2.7.7.70). Catalysed by D-beta-D-heptose 7-phosphate kinase / D-beta-D-heptose 1-phosphate adenosyltransferase: hldE.
(5) ADP-D-glycero-beta-D-manno-heptose <=> ADP-L-glycero-beta-D-manno-heptose (R05176, EC 5.1.3.20). Catalysed by ADP-L-glycero-D-manno-heptose 6-epimerase: EGC82_00395.

## Tyrosine degradation, tyrosine => homogentisate (module M00044, complete in this genome)
(1) L-Tyrosine <=> 3-(4-Hydroxyphenyl)pyruvate. L-Tyrosine + 2-Oxoglutarate <=> 3-(4-Hydroxyphenyl)pyruvate + L-Glutamate (R00734, EC 2.6.1.1, 2.6.1.57, 2.6.1.9). Catalysed by aspartate aminotransferase: EGC82_10555; histidinol-phosphate aminotransferase: EGC82_13160; aromatic-amino-acid transaminase: EGC82_11455.
(2) 3-(4-Hydroxyphenyl)pyruvate <=> Homogentisate. 3-(4-Hydroxyphenyl)pyruvate + Oxygen <=> Homogentisate + CO2 (R02521, EC 1.13.11.27). Catalysed by 4-hydroxyphenylpyruvate dioxygenase: hppD (EGC82_09520).
(3) Homogentisate <=> 4-Maleylacetoacetate. Homogentisate + Oxygen <=> 4-Maleylacetoacetate (R02519, EC 1.13.11.5). Catalysed by homogentisate 1,2-dioxygenase: EGC82_09525.
(4) 4-Maleylacetoacetate <=> 4-Fumarylacetoacetate (R03181, EC 5.2.1.2). Catalysed by maleylacetoacetate isomerase: maiA (EGC82_14665).
(5) 4-Fumarylacetoacetate <=> Acetoacetate + Fumarate. Acetoacetate + Fumarate <=> 4-Fumarylacetoacetate + H2O (R01364, EC 3.7.1.2). Catalysed by fumarylacetoacetate (FAA) hydrolase: EGC82_14670.

## NAD biosynthesis, aspartate => quinolinate => NAD (module M00115, complete in this genome)
(1) L-Aspartate <=> Iminoaspartate. L-Aspartate + Oxygen <=> Iminoaspartate + Hydrogen peroxide (R00481, EC 1.4.3.16). Catalysed by L-aspartate oxidase: EGC82_16860.
(2) Iminoaspartate <=> Quinolinate. Quinolinate + 2 H2O + Orthophosphate <=> Iminoaspartate + Glycerone phosphate (R04292, EC 2.5.1.72). Catalysed by quinolinate synthase: nadA (EGC82_11855).
(3) Quinolinate <=> Nicotinate D-ribonucleotide. Nicotinate D-ribonucleotide + Diphosphate + CO2 <=> Quinolinate + 5-Phospho-alpha-D-ribose 1-diphosphate (R03348, EC 2.4.2.19). Catalysed by nicotinate-nucleotide pyrophosphorylase (carboxylating): EGC82_02945.
(4) Nicotinate D-ribonucleotide <=> Deamino-NAD+. ATP + Nicotinate D-ribonucleotide <=> Diphosphate + Deamino-NAD+ (R03005, EC 2.7.7.18). Catalysed by nicotinate-nucleotide adenylyltransferase: EGC82_17855.
(5) Deamino-NAD+ <=> NAD+. ATP + Deamino-NAD+ + Ammonia <=> AMP + Diphosphate + NAD+ (R00189, EC 6.3.1.5). Catalysed by NAD+ synthase: EGC82_09085.

## Coenzyme A biosynthesis, pantothenate => CoA (module M00120, complete in this genome)
(1) Pantothenate <=> D-4'-Phosphopantothenate. ATP + Pantothenate <=> ADP + D-4'-Phosphopantothenate (R03018, EC 2.7.1.33). Catalysed by type I pantothenate kinase: EGC82_01835.
(2) D-4'-Phosphopantothenate <=> (R)-4'-Phosphopantothenoyl-L-cysteine. CTP + D-4'-Phosphopantothenate + L-Cysteine <=> CMP + Diphosphate + (R)-4'-Phosphopantothenoyl-L-cysteine (R04231, EC 6.3.2.5). Catalysed by phosphopantothenoylcysteine decarboxylase / phosphopantothenate---cysteine ligase: coaBC (EGC82_02670).
(3) (R)-4'-Phosphopantothenoyl-L-cysteine <=> Pantetheine 4'-phosphate. (R)-4'-Phosphopantothenoyl-L-cysteine <=> Pantetheine 4'-phosphate + CO2 (R03269, EC 4.1.1.36). Catalysed by phosphopantothenoylcysteine decarboxylase / phosphopantothenate---cysteine ligase: coaBC.
(4) Pantetheine 4'-phosphate <=> Dephospho-CoA. ATP + Pantetheine 4'-phosphate <=> Diphosphate + Dephospho-CoA (R03035, EC 2.7.7.3). Catalysed by pantetheine-phosphate adenylyltransferase: EGC82_00355.
(5) Dephospho-CoA <=> CoA. ATP + Dephospho-CoA <=> ADP + CoA (R00130, EC 2.7.1.24). Catalysed by dephospho-CoA kinase: EGC82_02920.

## Biotin biosynthesis, pimeloyl-ACP/CoA => biotin (module M00123, complete in this genome)
(1) Pimeloyl-[acyl-carrier protein] <=> 8-Amino-7-oxononanoate. Pimeloyl-[acyl-carrier protein] + L-Alanine <=> 8-Amino-7-oxononanoate + Acyl-carrier protein + CO2 (R10124, EC 2.3.1.47). Catalysed by 8-amino-7-oxononanoate synthase: EGC82_13900.
(2) New starting compound: Pimeloyl-CoA <=> 8-Amino-7-oxononanoate. Pimeloyl-CoA + L-Alanine <=> 8-Amino-7-oxononanoate + CoA + CO2 (R03210, EC 2.3.1.47). Catalysed by 8-amino-7-oxononanoate synthase: EGC82_13900.
(3) 8-Amino-7-oxononanoate <=> 7,8-Diaminononanoate. S-Adenosyl-L-methionine + 8-Amino-7-oxononanoate <=> S-Adenosyl-4-methylthio-2-oxobutanoate + 7,8-Diaminononanoate (R03231, EC 2.6.1.62). Catalysed by adenosylmethionine---8-amino-7-oxononanoate aminotransferase: EGC82_13910.
(4) 7,8-Diaminononanoate <=> Dethiobiotin. ATP + 7,8-Diaminononanoate + CO2 <=> ADP + Orthophosphate + Dethiobiotin (R03182, EC 6.3.3.3). Catalysed by dethiobiotin synthetase: bioD (EGC82_13890).
(5) Dethiobiotin <=> Biotin. Dethiobiotin + Sulfur donor + 2 S-Adenosyl-L-methionine + 2 e- + 2 H+ <=> Biotin + 2 L-Methionine + 2 5'-Deoxyadenosine (R01078, EC 2.8.1.6). Catalysed by biotin synthase: bioB (EGC82_13905).

## Molybdenum cofactor biosynthesis, GTP => molybdenum cofactor (module M00880, complete in this genome)
(1) GTP <=> (8S)-3',8-Cyclo-7,8-dihydroguanosine 5'-triphosphate. GTP + S-Adenosyl-L-methionine + Reduced acceptor <=> (8S)-3',8-Cyclo-7,8-dihydroguanosine 5'-triphosphate + 5'-Deoxyadenosine + L-Methionine + Acceptor (R09394, EC 4.1.99.22). Catalysed by GTP 3',8-cyclase: moaA (EGC82_01560).
(2) (8S)-3',8-Cyclo-7,8-dihydroguanosine 5'-triphosphate <=> Precursor Z. (8S)-3',8-Cyclo-7,8-dihydroguanosine 5'-triphosphate + H2O <=> Precursor Z + Diphosphate (R11372, EC 4.6.1.17). Catalysed by cyclic pyranopterin monophosphate synthase: moaC (EGC82_01565).
(3) Precursor Z <=> Molybdopterin. Precursor Z + 2 Thiocarboxy-[sulfur-carrier protein] <=> Molybdopterin + 2 Sulfur-carrier protein (R09395, EC 2.8.1.12). Catalysed by molybdopterin synthase catalytic subunit: moaE (EGC82_01575).
(4) Molybdopterin <=> Adenylated molybdopterin. ATP + Molybdopterin <=> Diphosphate + Adenylated molybdopterin (R09726, EC 2.7.7.75). Catalysed by molybdopterin adenylyltransferase: EGC82_00650.
(5) Adenylated molybdopterin <=> Molybdoenzyme molybdenum cofactor. Adenylated molybdopterin + Molybdate <=> Molybdoenzyme molybdenum cofactor + AMP + H2O (R09735, EC 2.10.1.1). Catalysed by molybdopterin molybdotransferase: moeA (EGC82_00335), EGC82_01640.

## Adenine ribonucleotide biosynthesis, IMP => ADP,ATP (module M00049, complete in this genome)
(1) IMP <=> N6-(1,2-Dicarboxyethyl)-AMP. GTP + IMP + L-Aspartate <=> GDP + Orthophosphate + N6-(1,2-Dicarboxyethyl)-AMP (R01135, EC 6.3.4.4). Catalysed by adenylosuccinate synthase: EGC82_19105.
(2) N6-(1,2-Dicarboxyethyl)-AMP <=> AMP. N6-(1,2-Dicarboxyethyl)-AMP <=> Fumarate + AMP (R01083, EC 4.3.2.2). Catalysed by adenylosuccinate lyase: EGC82_09825.
(3) AMP <=> ADP. ATP + AMP <=> 2 ADP (R00127, EC 2.7.4.3). Catalysed by adenylate kinase: EGC82_09075.
(4) ADP <=> ATP. ATP + NDP <=> ADP + Nucleoside triphosphate (R00331, EC 2.7.4.6). Catalysed by nucleoside-diphosphate kinase: EGC82_09000.

## CMP-KDO biosynthesis, ribulose-5P => CMP-KDO (module M00063, complete in this genome)
(1) D-Ribulose 5-phosphate <=> D-Arabinose 5-phosphate. D-Arabinose 5-phosphate <=> D-Ribulose 5-phosphate (R01530, EC 5.3.1.13). Catalysed by arabinose-5-phosphate isomerase: EGC82_19180.
(2) D-Arabinose 5-phosphate <=> 3-Deoxy-D-manno-octulosonate 8-phosphate. 3-Deoxy-D-manno-octulosonate 8-phosphate + Orthophosphate <=> Phosphoenolpyruvate + D-Arabinose 5-phosphate + H2O (R03254, EC 2.5.1.55). Catalysed by 2-dehydro-3-deoxyphosphooctonate aldolase (KDO 8-P synthase): EGC82_17695.
(3) 3-Deoxy-D-manno-octulosonate 8-phosphate <=> 3-Deoxy-D-manno-octulosonate. 3-Deoxy-D-manno-octulosonate 8-phosphate + H2O <=> 3-Deoxy-D-manno-octulosonate + Orthophosphate (R03350, EC 3.1.3.45). Catalysed by 3-deoxy-D-manno-octulosonate 8-phosphate phosphatase (KDO 8-P phosphatase): kdsC (EGC82_19185).
(4) 3-Deoxy-D-manno-octulosonate <=> CMP-3-deoxy-D-manno-octulosonate. CTP + 3-Deoxy-D-manno-octulosonate <=> Diphosphate + CMP-3-deoxy-D-manno-octulosonate (R03351, EC 2.7.7.38). Catalysed by 3-deoxy-manno-octulosonate cytidylyltransferase (CMP-KDO synthetase): kdsB (EGC82_12960).

## Histidine degradation, histidine => N-formiminoglutamate => glutamate (module M00045, complete in this genome)
(1) L-Histidine <=> Urocanate. L-Histidine <=> Urocanate + Ammonia (R01168, EC 4.3.1.3). Catalysed by histidine ammonia-lyase: hutH (EGC82_00510), EGC82_20745.
(2) Urocanate <=> 4-Imidazolone-5-propanoate. 4-Imidazolone-5-propanoate <=> Urocanate + H2O (R02914, EC 4.2.1.49). Catalysed by urocanate hydratase: EGC82_00515.
(3) 4-Imidazolone-5-propanoate <=> N-Formimino-L-glutamate. 4-Imidazolone-5-propanoate + H2O <=> N-Formimino-L-glutamate (R02288, EC 3.5.2.7). Catalysed by imidazolonepropionase: EGC82_00525.
(4) N-Formimino-L-glutamate <=> N-Formyl-L-glutamate. Reaction R02286. No gene is listed for this step.
(5) N-Formyl-L-glutamate <=> L-Glutamate. Reaction R00525. No gene is listed for this step.
  Alternative to steps 4-5: N-Formimino-L-glutamate <=> L-Glutamate. N-Formimino-L-glutamate + H2O <=> L-Glutamate + Formamide (R02285, EC 3.5.3.8). Catalysed by formiminoglutamase: EGC82_03895.

## Entner-Doudoroff pathway, glucose-6P => glyceraldehyde-3P + pyruvate (module M00008, complete in this genome)
(1) beta-D-Glucose 6-phosphate <=> D-Glucono-1,5-lactone 6-phosphate. Reaction R02736 (zwf), as in step 1 of module M00004.
(2) D-Glucono-1,5-lactone 6-phosphate <=> 6-Phospho-D-gluconate. Reaction R02035 (pgl), as in step 2 of module M00004.
(3) 6-Phospho-D-gluconate <=> 2-Dehydro-3-deoxy-6-phospho-D-gluconate. 6-Phospho-D-gluconate <=> 2-Dehydro-3-deoxy-6-phospho-D-gluconate + H2O (R02036, EC 4.2.1.12). Catalysed by phosphogluconate dehydratase: EGC82_12075.
(4) 2-Dehydro-3-deoxy-6-phospho-D-gluconate <=> D-Glyceraldehyde 3-phosphate + Pyruvate (R05605, EC 4.1.2.14). Catalysed by 2-dehydro-3-deoxyphosphogluconate aldolase / (4S)-4-hydroxy-2-oxoglutarate aldolase: EGC82_12070.

## Assimilatory sulfate reduction, sulfate => H2S (module M00176, complete in this genome)
(1) Sulfate <=> Adenylyl sulfate. ATP + Sulfate <=> Diphosphate + Adenylyl sulfate (R00529, EC 2.7.7.4). Catalysed by sulfate adenylyltransferase subunit 1: cysN (EGC82_05035); sulfate adenylyltransferase subunit 2: cysD (EGC82_05030).
(2) Adenylyl sulfate <=> 3'-Phosphoadenylyl sulfate. ATP + Adenylyl sulfate <=> ADP + 3'-Phosphoadenylyl sulfate (R00509, EC 2.7.1.25). Catalysed by adenylylsulfate kinase: cysC (EGC82_05045).
